C5-Branched dibasic acid metabolism in Streptomyces coelicolor (strain ATCC BAA-471 / A3(2) / M145)
Subsystem of Path2Models BMID000000140248, a genome-scale metabolic model of Streptomyces coelicolor (strain ATCC BAA-471 / A3(2) / M145). It holds 5 reactions and 16 genes.
The model assigns no subsystems; reactions are grouped by the KEGG pathway of their KEGG reaction, so a group may be only a fragment of its pathway. Arrows are two-way because the pipeline did not curate directions.

1. R03898 (MNXR15483_i), EC 4.2.1.35
   H2O + citraconate(2-) <=> D-erythro-3-methylmalate(2-)  (intracellular)
   Genes: SCO5553 or SCO5554

2. (2R,3S)-3-methylmalate:NAD+ oxidoreductase (MNXR14719_i), EC 1.1.1.85, 1.1.1.n5
   NADH(2-) + CO(2) + 2-oxobutanoate <=> D-erythro-3-methylmalate(2-) + NAD(+)  (intracellular)
   Genes: SCO5522

3. (R)-2-Methylmalate hydro-lyase (MNXR7636_i), EC 4.2.1.35
   H2O + citraconate(2-) <=> D-citramalate(2-)  (intracellular)
   Genes: SCO5553 or SCO5554

4. pyruvate:pyruvate acetaldehydetransferase (decarboxylating) (MNXR392_i), EC 2.2.1.6, 4.1.3.18
   H(+) + 2 pyruvate <=> CO(2) + 2-acetyllactate  (intracellular)
   Genes: SCO2769 or SCO5512 or SCO5513 or SCO6584 or MetaCyc_SCO5512_MONOMER or MetaCyc_SCO5513_MONOMER or MetaCyc_SCO6975_MONOMER or MetaCyc_SCO2769_MONOMER or MetaCyc_SCO6584_MONOMER

5. Itaconate:CoA ligase (ADP-forming) (MNXR3139_i), EC 6.2.1.5
   CoA + itaconate(2-) + ATP <=> itaconyl-CoA(5-) + ADP + phosphate  (intracellular)
   Genes: SCO4808 or SCO4809 or SCO6585 or SCO6586